GCA_002925905.1 (dienerlab/2026_strain_course): folate polyglutamylation
Organism: an organism or community that the file does not name
7 reactions and 2 genes.

- ATP + L-Glutamate + Dihydropteroate => Phosphate + H+ + ADP + Dihydrofolate in the cytosol. 7,8-dihydropteroate:L-glutamate ligase (ADP-forming) (EC 6.3.2.12), encoded by PRDB01000009_1_54.
- ATP + L-Glutamate + Tetrahydrofolate => Phosphate + H+ + ADP + THF-L-glutamate in the cytosol. Tetrahydrofolate:L-glutamate gamma-ligase (ADP-forming) (EC 6.3.2.17), encoded by PRDB01000009_1_54.
- ATP + Formate + Tetrahydrofolate => Phosphate + ADP + 10-Formyltetrahydrofolate in the cytosol. Formate:tetrahydrofolate ligase (ADP-forming) (EC 6.3.4.3), no gene assigned.
- ATP + L-Glutamate + 10-Formyltetrahydrofolate => Phosphate + H+ + ADP + 10-Formyl-THF-L-glutamate in the cytosol. 10-Formyltetrahydrofolate:L-glutamate ligase (ADP-forming) (EC 6.3.2.12), encoded by PRDB01000009_1_54.
- ATP + L-Glutamate + 10-Formyl-THF-L-glutamate => Phosphate + H+ + ADP + 10-Formyl-THF-polyglutamate in the cytosol. 10-Formyltetrahydrofolyl L-glutamate:L-glutamate gamma-ligase (ADP-forming) (EC 6.3.2.17), encoded by PRDB01000009_1_54.
- H2O + Glycine + 5-10-Methylenetetrahydrofolate <=> L-Serine + Tetrahydrofolate in the cytosol. 5,10-Methylenetetrahydrofolate:glycine hydroxymethyltransferase (EC 2.1.2.1), encoded by PRDB01000014_1_37.
- L-Serine + H4MPT => H2O + Glycine + 5,10-Methylenetetrahydromethanopterin in the cytosol. 5,10-methylenetetrahydromethanopterin:glycine hydroxymethyltransferase (EC 2.1.2.1), encoded by PRDB01000014_1_37. Closed in the default model.